KBase model GCF_000284375.1: genome-scale metabolic model of Bradyrhizobium japonicum USDA 6

The model has 1349 reactions, 1210 metabolites and 1355 genes. Metabolites by compartment: cytosol 1115, extracellular space 95.
The model file names no subsystems; reactions are grouped by the subsystem or pathway that their identifiers have in BiGG, VMH, KEGG or MetaCyc, so a group may be only a fragment of its pathway.

Subsystems (reactions, genes):
- Reactions with no subsystem: 235, 285
- Glycerophospholipid metabolism: 99, 17
- Exchange and demand reactions: 98, 0
- Transport: 59, 95
- Purine metabolism: 50, 102
- Pyrimidine metabolism: 38, 38
- Porphyrin and chlorophyll metabolism: 37, 31
- Fatty acid biosynthesis: 36, 67
- Transport, Inner Membrane: 30, 114
- Arginine and proline metabolism: 26, 36
- Glycine, serine and threonine metabolism: 24, 43
- Glycolysis / Gluconeogenesis: 22, 45
- Cysteine and methionine metabolism: 21, 34
- Glyoxylate and dicarboxylate metabolism: 21, 42
- Pentose phosphate pathway: 20, 33
- Phenylalanine, tyrosine and tryptophan biosynthesis: 19, 23
- Fatty acid elongation: 18, 38
- Lipopolysaccharide biosynthesis: 18, 9
- Valine, leucine and isoleucine degradation: 16, 49
- Histidine metabolism: 16, 27
- Ubiquinone and other terpenoid-quinone biosynthesis: 16, 18
- Folate biosynthesis: 15, 14
- Alanine, aspartate and glutamate metabolism: 15, 35
- Inorganic Ion Transport and Metabolism: 14, 24
- Oxidative Phosphorylation: 14, 37
- Terpenoid backbone biosynthesis: 12, 9
- Amino sugar and nucleotide sugar metabolism: 12, 22
- Nicotinate and nicotinamide metabolism: 12, 16
- Vitamin B6 metabolism: 11, 11
- Citrate cycle (TCA cycle): 11, 12
- Pantothenate and CoA biosynthesis: 11, 16
- Starch and sucrose metabolism: 11, 9
- Pyruvate metabolism: 10, 15
- Pentose and glucuronate interconversions: 10, 14
- Lipopolysaccharide Biosynthesis / Recycling: 10, 0
- Riboflavin metabolism: 9, 6
- Phenylalanine metabolism: 9, 13
- Valine, leucine and isoleucine biosynthesis: 9, 16
- Lysine biosynthesis: 9, 8
- Propanoate metabolism: 8, 11
- Nitrogen metabolism: 8, 15
- Peptidoglycan biosynthesis: 7, 5
- Benzoate degradation: 7, 23
- Tyrosine metabolism: 7, 9
- One carbon pool by folate: 7, 4
- Fatty Acid Degradation: 7, 41
- Streptomycin biosynthesis: 7, 5
- Glutathione metabolism: 6, 16
- Cofactor and Prosthetic Group Biosynthesis: 6, 10
- beta-Alanine metabolism: 6, 41
- Alternate Carbon Metabolism: 6, 7
- Thiamine metabolism: 6, 7
- Fructose and mannose metabolism: 5, 8
- Ascorbate and aldarate metabolism: 5, 4
- Carbon fixation in photosynthetic organisms: 5, 10
- Sulfur metabolism: 5, 8
- Galactose metabolism: 4, 10
- Butanoate metabolism: 4, 34
- Biotin metabolism: 4, 4
- Carotenoid biosynthesis: 3, 2
- Methane metabolism: 3, 6
- Tryptophan metabolism: 3, 5
- Taurine and hypotaurine metabolism: 3, 6
- Transport, extracellular: 3, 5
- D-Alanine metabolism: 3, 2
- L-idonate degradation: 3, 3
- Lysine degradation: 3, 9
- Citric Acid Cycle: 3, 5
- D-Glutamine and D-glutamate metabolism: 3, 3
- Naphthalene degradation: 3, 5
- Synthesis and degradation of ketone bodies: 3, 13
- Glycerolipid metabolism: 3, 18
- Cysteine Metabolism: 2, 5
- glycerol-3-phosphate to cytochrome bo oxidase electron transfer: 2, 1
- Transport, Vacuolar: 2, 1
- Inositol phosphate metabolism: 2, 1
- Aminobenzoate degradation: 2, 7
- superpathway of chorismate metabolism: 2, 1
- Lipid A-core biosynthesis (E. coli K-12): 2, 1
- adenosylcobalamin biosynthesis II (aerobic): 2, 3
- aerobic respiration I (cytochrome c): 2, 8
- long-chain fatty acid activation: 2, 29
- Valine, leucine, and isoleucine metabolism: 2, 9
- Biosynthesis of siderophore group nonribosomal peptides: 1, 4
- (aminomethyl)phosphonate degradation: 1, 2
- Polycyclic aromatic hydrocarbon degradation: 1, 5
- Purine and Pyrimidine Biosynthesis: 1, 1
- Cyanoamino acid metabolism: 1, 8
- Vitamin B12 metabolism: 1, 1
- Butirosin and neomycin biosynthesis: 1, 1
- catechol degradation to beta-ketoadipate: 1, 1
- superpathway of phospholipid biosynthesis I (bacteria): 1, 2
- Peptidoglycan Metabolism: 1, 2
- superoxide radicals degradation: 1, 2
- TCA cycle VII (acetate-producers): 1, 1
- Dioxin degradation: 1, 5
- Oxidoreduction of electron transfer metabolites: 1, 14
- rubber biosynthesis: 1, 2
- Alanine and Aspartate Metabolism: 1, 5
- Lipids: 1, 2
- glycerol degradation V: 1, 4
- heterolactic fermentation: 1, 1
- ATP biosynthesis: 1, 6
- enterobacterial common antigen biosynthesis: 1, 1
- pyruvate fermentation to hexanol (engineered): 1, 2
- pyruvate to cytochrome bo oxidase electron transfer: 1, 1
- Methionine and cysteine metabolism: 1, 1
- L-valine degradation I: 1, 1
- Central Metabolism: 1, 2
- Carbon fixation pathways in prokaryotes: 1, 4
- superpathway of cytosolic glycolysis (plants), pyruvate dehydrogenase and TCA cycle: 1, 3
- Styrene degradation: 1, 2
- Carbohydrates and related molecules: 1, 2
- trehalose biosynthesis I: 1, 1
- Nucleotide Metabolism: 1, 1
- arsenic detoxification (mammals): 1, 1
- superpathway of histidine, purine, and pyrimidine biosynthesis: 1, 1
- Transport, Outer Membrane Porin: 1, 2
- Respiration: 1, 3
- sedoheptulose bisphosphate bypass: 1, 1
- Alternate Carbon: 1, 1
- pentose phosphate pathway (oxidative branch) I: 1, 1
- Fatty acid activation: 1, 29
- superpathway of (Kdo)2-lipid A biosynthesis: 1, 0
- Fatty acid synthesis: 1, 0
- L-lysine biosynthesis I: 1, 0
- Threonine and Lysine Metabolism: 1, 0
- Teichoic acid biosynthesis: 1, 0

Biomass reaction GramNegativeBiomass auto biomass: 35.5403 H2O + 40.1102 ATP + 0.00309647 NAD + 0.00309647 NADP + 0.00309647 CoA + 0.00309647 FAD + 0.00309647 Pyridoxal phosphate + 0.00309647 S-Adenosyl-L-methionine + 0.219088 L-Glutamate + 0.00309647 Heme + 0.00309647 Mn2+ + 0.50987 Glycine + 0.00309647 Zn2+ + 0.427934 L-Alanine + 0.135407 GTP + 0.285438 L-Lysine + 0.200831 L-Aspartate + 0.00309647 GSH + 0.00309647 Sulfate + 0.246697 L-Arginine + 0.0841036 CTP + 0.219088 L-Glutamine + 0.179456 L-Serine + 0.00309647 TPP + 0.00309647 Cu2+ + 0.127801 L-Methionine + 0.0908319 UTP + 0.00309647 Ca2+ + 0.0472019 L-Tryptophan + 0.154519 L-Phenylalanine + 0.120677 L-Tyrosine + 0.0761465 L-Cysteine + 0.00309647 Tetrahydrofolate + 0.00309647 Cl- + 0.375389 L-Leucine + 0.0116294 dATP + 0.00309647 Putrescine + 0.0792636 L-Histidine + 0.184355 L-Proline + 0.200831 L-Asparagine + 0.00309647 Co2+ + 0.352233 L-Valine + 0.211073 L-Threonine + 0.00309647 Calomide + 0.00309647 10-Formyltetrahydrofolate + 0.00309647 K+ + 0.00309647 Riboflavin + 0.0204074 dGTP + 0.00309647 Mg + 0.00309647 Spermidine + 0.241799 L-Isoleucine + 0.00309647 5-Methyltetrahydrofolate + 0.0204074 dCTP + 0.0116294 TTP + 0.00309647 Siroheme + 0.0250106 Bactoprenyl diphosphate + 0.00309647 Fe2+ + 0.00309647 fe3 + 0.00309647 ACP + 0.00309647 2-Demethylmenaquinone 8 + 0.0250106 core oligosaccharide lipid A + 0.00309647 Menaquinone 8 + 0.010648 phosphatidylethanolamine dioctadecanoyl + 0.010648 Phosphatidylglycerol dioctadecanoyl + 0.00309647 Ubiquinone-8 + 0.0250106 Peptidoglycan polymer (n subunits) + 0.010648 Diisoheptadecanoylphosphatidylethanolamine + 0.010648 Dianteisoheptadecanoylphosphatidylethanolamine + 0.010648 Diisoheptadecanoylphosphatidylglycerol + 0.010648 Dianteisoheptadecanoylphosphatidylglycerol + 0.010648 Stearoylcardiolipin (B. subtilis) + 0.010648 Isoheptadecanoylcardiolipin (B. subtilis) + 0.010648 Anteisoheptadecanoylcardiolipin (B. subtilis) + Protein biosynthesis + DNA replication + RNA transcription => 40 ADP + 39.9969 Phosphate + 0.484592 PPi + 40 H+ + 0.00309647 Dimethylbenzimidazole + 0.00309647 Cobinamide + Biomass + 0.00309647 apo-ACP + 0.0250106 Peptidoglycan polymer (n-1 subunits)